One subsystem of AGORA2 Enterococcus faecium C309, a genome-scale metabolic model of Enterococcus faecium C309, version 2.01: 4 reactions and 5 genes.

1. Erythrose 4-phosphate dehydrogenase, EC 1.2.1.72
   D-Erythrose 4-phosphate + H2O + NAD+ ⇌ 4-Phospho-D-erythronate + 2 H+ + NADH  (cytosol)
   Genes: 1176489.3.153.peg or 1176489.3.486.peg

2. Erythronate 4-phosphate (4per) dehydrogenase, EC 1.1.1.290
   4-Phospho-D-erythronate + NAD+ ⇌ H+ + NADH + 2-Oxo-3-hydroxy-4-phosphobutanoate  (cytosol)
   Genes: 1176489.3.1086_4.peg or 1176489.3.2406_4.peg

3. Pyridoxine biosynthesis glutamine amidotransferase, EC 2.4.2.-
   Glyceraldehyde 3-phosphate + L-glutamine + D-ribulose 5-phosphate(2-) → L-glutamate + 3 H2O + H+ + phosphate + Pyridoxal 5-phosphate  (cytosol)

4. Pyridoxal Kinase, EC 2.7.1.35
   ATP + Pyridoxal → ADP + H+ + Pyridoxal 5-phosphate  (cytosol)
   Genes: 1176489.3.169_12.peg

Subsystem: Vitamin B6 metabolism